111015.3 (emmamglass/ProbioticsAndWomensHealth): Benzoate degradation
Organism: Actinomyces radicidentis
5 reactions and 7 genes.
The model file names no subsystems; reactions are grouped by the subsystem or pathway that their identifiers have in BiGG, VMH, KEGG or MetaCyc, so a group may be only a fragment of its pathway.
The model names genes by KEGG entries, such as msp:Mspyr1_18950. These are probably homologs, not this organism's own genes.

1. rxn03864 (rxn03864_c), EC 1.1.1.-
   2-Hydroxycyclohexane-1-carboxyl-CoA + NAD → 2-Oxocyclohexane-1-carbonyl-CoA + NADH + H+  (cytosol)
   Genes: msp:Mspyr1_18950

2. Catechol:oxygen 2,3-oxidoreductase(decyclizing) (rxn00587_c), EC 1.13.11.2
   Catechol + O2 → 2-Hydroxymuconic semialdehyde + H+  (cytosol)
   Genes: ard:AXF14_02370

3. 2,3-dihydroxybenzenesulfonate 2,3-dioxygenase (rxn07602_c), EC 1.13.11.2
   3-Sulfocatechol + H2O + O2 → 2-Hydroxymuconate + 2 H+ + Sulfite  (cytosol)
   Genes: ard:AXF14_02370

4. 4-Carboxymuconolactone carboxy-lyase (rxn02483_c), EC 4.1.1.44
   4-Carboxymuconolactone + H+ → CO2 + 3-oxoadipate-enol-lactone  (cytosol)
   Genes: olo:ADJ70_00830 or ard:AXF14_07560 or salf:SMD44_06950

5. 4-Carboxymethylbut-3-en-4-olide enol-lactonohydrolase (rxn02144_c), EC 3.1.1.24
   3-oxoadipate-enol-lactone + H2O ⇌ 3-Oxoadipate + H+  (cytosol)
   Genes: lmoi:VV02_10865 or byi:BYI23_C003190 or salf:SMD44_06950